One subsystem of . (ModelSEED/MicrobiomeNotebooks), a genome-scale metabolic model of an organism or community that the file does not name: 4 reactions.
The model file names no subsystems; reactions are grouped by the subsystem or pathway that their identifiers have in BiGG, VMH, KEGG or MetaCyc, so a group may be only a fragment of its pathway.

reaction | equation | compartment | EC | gene rule | PMID
rxn44084_c0 | (2S)-2,3-bis{[(3R,7R,11R)-3,7,11,15-tetramethylhexadecyl]oxy}propyl phosphate + CTP => PPi + 5'-O-[({[(2S)-2,3-bis{[(3R,7R,11R)-3,7,11,15-tetramethylhexadecyl]oxy}propoxy]phosphinato}oxy)phosphinato]cytidine | cytosol | 2.7.7.67 | - | -
rxn41413_c0 | L-Serine + 5'-O-[({[(2S)-2,3-bis{[(3R,7R,11R)-3,7,11,15-tetramethylhexadecyl]oxy}propoxy]phosphinato}oxy)phosphinato]cytidine => CMP + H+ + (2S,8S,13R,17R,21R)-2-azaniumyl-13,17,21,25-tetramethyl-5-oxido-8-{[(3R,7R,11R)-3,7,11,15-tetramethylhexadecyl]oxy}-4,6,10-trioxa-5-phosphahexacosan-1-oate 5-oxide | cytosol | 2.7.8.38 | - | -
rxn45998_c0 | H+ + (2S,8S,13R,17R,21R)-2-azaniumyl-13,17,21,25-tetramethyl-5-oxido-8-{[(3R,7R,11R)-3,7,11,15-tetramethylhexadecyl]oxy}-4,6,10-trioxa-5-phosphahexacosan-1-oate 5-oxide => CO2 + 2,3-O-phytanyl-sn-glycero-1-phosphoethanolamine | cytosol | - | - | -
archaetidylserine decarboxylase | H+ + (2S,8S,12E,16E,20E)-2-azaniumyl-13,17,21,25-tetramethyl-5-oxido-8-{[(2E,6E,10E)-3,7,11,15-tetramethylhexadeca-2,6,10,14-tetraen-1-yl]oxy}-4,6,10-trioxa-5-phosphahexacosa-12,16,20,24-tetraen-1-oate 5-oxide => CO2 + 2,3-bis-O-geranylgeranyl-sn-glycero-1-phosphoethanolamine | cytosol | - | - | -

Subsystem: archaetidylserine and archaetidylethanolamine biosynthesis